Glycolysis / gluconeogenesis in Saccharomyces cerevisiae S288C
Subsystem of tarmod2 (hongzhonglu/AlphaGEM), a genome-scale metabolic model of Saccharomyces cerevisiae S288C. It holds 34 reactions and 52 genes.

reaction | equation | compartment | EC | gene rule | PMID
mitochondrial alcohol dehydrogenase | acetaldehyde + H+ + NADH -> ethanol + NAD | mitochondrion | 1.1.1.1 | unknown gene | 12499363
aldehyde dehydrogenase (acetylaldehyde, NAD) | acetaldehyde + H2O + NAD -> acetate + 2 H+ + NADH | mitochondrion | 1.2.1.5 | A0A1D8PSW6 or Q59T88 or Q5AEC3 or Q5AI07 or Q5AK46 or A0A1D8PGT5 or Q5AI07 or A0A1D8PM94 | 15256563
D-fructose 1-phosphate D-glyceraldehyde-3-phosphate-lyase | D-fructose 1-phosphate <-> D-glyceraldehyde + dihydroxyacetone phosphate | cytosol | 4.1.2.13 | Q9URB4 | -
fructose-bisphosphate aldolase | D-fructose 1,6-bisphosphate <-> dihydroxyacetone phosphate + glyceraldehyde 3-phosphate | cytosol | 4.1.2.13 | Q9URB4 | 8435847
sedoheptulose 1,7-bisphosphate D-glyceraldehyde-3-phosphate-lyase | sedoheptulose 1,7-bisphosphate <-> D-erythrose 4-phosphate + dihydroxyacetone phosphate | cytosol | 4.1.2.13 | Q9URB4 | -
triose-phosphate isomerase | dihydroxyacetone phosphate <-> glyceraldehyde 3-phosphate | cytosol | 5.3.1.1 | Q9P940 | 6759603
glyceraldehyde-3-phosphate dehydrogenase | glyceraldehyde 3-phosphate + NAD + phosphate <-> 1,3-bisphospho-D-glycerate + H+ + NADH | cytosol | 1.2.1.12 | Q5ALM0 or Q5ADM7 | 3905788
diphosphoglyceromutase | 1,3-bisphospho-D-glycerate <-> 2,3-bisphospho-D-glyceric acid + H+ | cytosol | 5.4.2.11 | Q59VM6 or P82612 | 6313356
phosphoglycerate kinase | 1,3-bisphospho-D-glycerate + ADP <-> 3-phosphonato-D-glycerate(3-) + ATP | cytosol | 2.7.2.3 | P46273 | 6347186
phosphoglycerate mutase | 3-phosphonato-D-glycerate(3-) <-> 2-phospho-D-glyceric acid | cytosol | 5.4.2.11 | Q5ABB4 or Q59VM6 or P82612 | 3033435
enolase | 2-phospho-D-glyceric acid <-> H2O + phosphoenolpyruvate | cytosol | 4.2.1.11 | P30575 | 7520111
pyruvate kinase | ADP + H+ + phosphoenolpyruvate -> ATP + pyruvate | cytosol | 2.7.1.40 | P46614 | 6185493
pyruvate decarboxylase | H+ + pyruvate -> acetaldehyde + carbon dioxide | cytosol | 4.1.1.-, 4.1.1.1, 4.1.1.43, 4.1.1.74 | A0A1D8PLD6 or Q59MU3 or P83779 | -
aldehyde dehydrogenase (acetaldehyde, NADP) | acetaldehyde + H2O + NADP(+) -> acetate + 2 H+ + NADPH | cytosol | 1.2.1.4 | A0A1D8PSW6 or Q59T88 or Q5AEC3 or Q5AI07 or Q5ADR2 or Q5AK46 or A0A1D8PGT5 or Q5AI07 or A0A1D8PM94 | 15256563
pyruvate decarboxylase (acetoin-forming) | acetaldehyde + H+ + pyruvate -> (R)-acetoin + carbon dioxide | cytosol | 4.1.1.-, 4.1.1.1, 4.1.1.43, 4.1.1.74 | A0A1D8PLD6 or Q59MU3 or P83779 | 12902239
alcohol dehydrogenase, (acetaldehyde to ethanol) | acetaldehyde + H+ + NADH -> ethanol + NAD | cytosol | 1.1.1.1 | A0A1D8PS45 or Q5A1B1 or A0A1D8PSF7 or A0A1D8PSE7 or A0A1D8PH67 or A0A1D8PQE3 or A0A1D8PIM0 or A0A1D8PP43 or O94038 or A0A1D8PSF7 or A0A1D8PNH7 | 12499363
alcohol dehydrogenase (ethanol to acetaldehyde) | ethanol + NAD -> acetaldehyde + H+ + NADH | cytosol | 1.1.1.1 | A0A1D8PP43 or A0A1D8PS45 or Q5A1B1 or A0A1D8PSF7 or A0A1D8PSE7 or A0A1D8PH67 or A0A1D8PQE3 or A0A1D8PS45 or Q5ANC5 or A0A1D8PIM0 or A0A1D8PIM0 or O94038 or A0A1D8PSF7 or A0A1D8PNH7 | 12702265
acetaldehyde dehydrogenase | acetaldehyde + H2O + NAD -> acetate + 2 H+ + NADH | cytosol | 1.2.1.3 | Q5AH20 or A0A1D8PC76 or Q59T88 or Q5AEC3 or Q5AI07 or Q5ADR2 or A0A1D8PSW6 or A0A1D8PSW6 or Q5AK46 or A0A1D8PGT5 or A0A1D8PSW6 or A0A1D8PM94 | -
hexokinase (D-fructose:ATP) | ATP + D-fructose -> ADP + D-fructose 6-phosphate + H+ | cytosol | 2.7.1.1 | Q59TZ8 or A0A1D8PL67 or Q59TZ8 or P83776 or Q59RR7 or Q59RW5 | -
glucose-6-phosphate isomerase | D-glucose 6-phosphate <-> D-fructose 6-phosphate | cytosol | 5.3.1.9 | P83780 | 8435847
phosphofructokinase | ATP + D-fructose 6-phosphate -> ADP + D-fructose 1,6-bisphosphate + H+ | cytosol | 2.7.1.11 | (Q5AK53 and Q5AGZ8) or (Q5AGZ8 and Q5AGZ8) | 3007939
fructose-bisphosphatase | D-fructose 1,6-bisphosphate + H2O -> D-fructose 6-phosphate + phosphate | cytosol | 3.1.3.11 | A0A1D8PKW2 | -
hexokinase (D-glucose:ATP) | ATP + D-glucose -> ADP + D-glucose 6-phosphate + H+ | cytosol | 2.7.1.1, 2.7.1.2 | Q59TZ8 or A0A1D8PL67 or Q59TZ8 or P83776 or Q59RR7 or Q59RW5 | 6394965
hexokinase (D-mannose:ATP) | ATP + D-mannose -> ADP + D-mannose 6-phosphate + H+ | cytosol | 2.7.1.1 | Q59TZ8 or A0A1D8PL67 or Q59TZ8 or P83776 or Q59RR7 or Q59RW5 | -
phosphoenolpyruvate carboxykinase | ATP + oxaloacetate -> ADP + carbon dioxide + phosphoenolpyruvate | cytosol | 4.1.1.49 | A0A1D8PRM7 | -
pyruvate dehydrogenase | coenzyme A + NAD + pyruvate -> acetyl-CoA + carbon dioxide + NADH | mitochondrion | 1.2.4.1, 1.8.1.4, 2.3.1.12 | Q5A5V6 and Q5A0Z9 and Q59RQ6 and Q5AKV6 and Q5AGX8 | 8433986
ATP:D-fructose 6-phosphotransferase | ATP + D-fructose -> ADP + H+ + beta-D-Fructose 6-phosphate | cytosol | 2.7.1.1 | Q59TZ8 or A0A1D8PL67 or Q59TZ8 or P83776 or Q59RR7 or Q59RW5 | -
ATP:beta-D-glucose 6-phosphotransferase | ATP + beta-D-Glucose -> ADP + H+ + beta-D-Glucose 6-phosphate | cytosol | 2.7.1.1 | Q59TZ8 or A0A1D8PL67 or Q59TZ8 or P83776 or Q59RR7 or Q59RW5 | -
alpha-D-Glucose 6-phosphate ketol-isomerase | alpha-D-Glucose 6-phosphate <-> beta-D-Glucose 6-phosphate | cytosol | 5.1.3.15 | Q5A1Q0 | -
ATP:alpha-D-glucose 6-phosphotransferase | ATP + alpha-D-Glucose -> ADP + H+ + alpha-D-Glucose 6-phosphate | cytosol | 2.7.1.1 | Q59TZ8 or A0A1D8PL67 or Q59TZ8 or P83776 or Q59RR7 or Q59RW5 | -
ATP:D-glucosamine 6-phosphotransferase | ATP + D-Glucosamine -> ADP + alpha-D-glucosamine 6-phosphate + H+ | cytosol | 2.7.1.1 | Q59TZ8 or A0A1D8PL67 or Q59TZ8 or P83776 or Q59RR7 or Q59RW5 | -
ATP:D-fructose 6-phosphotransferase | ATP + beta-D-Fructose -> ADP + H+ + beta-D-Fructose 6-phosphate | cytosol | 2.7.1.1 | Q59TZ8 or A0A1D8PL67 or Q59TZ8 or P83776 or Q59RR7 or Q59RW5 | -
phosphofructokinase (s7p) | ATP + sedoheptulose 7-phosphate -> ADP + H+ + sedoheptulose 1,7-bisphosphate | cytosol | 2.7.1.11 | (Q5AK53 and Q5AGZ8) or (Q5AGZ8 and Q5AGZ8) | -
sedoheptulose bisphosphatase | H2O + sedoheptulose 1,7-bisphosphate -> phosphate + sedoheptulose 7-phosphate | cytosol | 3.1.3.37 | A0A1D8PHZ2 or A0A1D8PHW0 | 21663798, 22672422